One subsystem of blankName (saracardoso/Metabolic_Models), a genome-scale metabolic model of Homo sapiens: 4034 reactions and 586 genes (part 17 of 21).

3181. Transport of Malonyl Carnitine
   Malonyl Carnitine [extracellular] => Malonyl Carnitine [cytosol] Closed in the default model.

3182. Transport of Succinyl Carnitine
   Succinyl Carnitine [extracellular] <=> Succinyl Carnitine [cytosol]

3183. Transport of Tiglyl Carnitine
   Tiglyl Carnitine [extracellular] <=> Tiglyl Carnitine [cytosol]

3184. Transport of Glutaryl Carnitine
   Glutaryl Carnitine [extracellular] <=> Glutaryl Carnitine [cytosol]

3185. Transport of Adipoyl Carnitine
   Adipoyl Carnitine [extracellular] => Adipoyl Carnitine [cytosol] Closed in the default model.

3186. Transport of Octenoyl Carnitine
   Octenoyl Carnitine [extracellular] => Octenoyl Carnitine [cytosol] Closed in the default model.

3187. Transport of Octanoyl Carnitine
   L-octanoylcarnitine [extracellular] <=> L-octanoylcarnitine [cytosol]

3188. Transport of Suberyl Carnitine
   Suberyl Carnitine [extracellular] => Suberyl Carnitine [cytosol] Closed in the default model.

3189. Transport of Lauroyl Carnitine
   Lauroyl Carnitine [extracellular] => Lauroyl Carnitine [cytosol] Closed in the default model.

3190. Transport of Dodecenoyl Carnitine
   Dodecenoyl Carnitine [extracellular] => Dodecenoyl Carnitine [cytosol] Closed in the default model.

3191. Transport of Decadienoyl Carnitine
   Decadienoyl Carnitine [extracellular] => Decadienoyl Carnitine [cytosol] Closed in the default model.

3192. Transport of Isovaleryl Carnitine
   Isovaleryl Carnitine [extracellular] <=> Isovaleryl Carnitine [cytosol]

3193. Transport of Tetradecadienoyl Carnitine
   Tetradecadienoyl Carnitine [extracellular] => Tetradecadienoyl Carnitine [cytosol] Closed in the default model.

3194. Transport of Tetradecenoyl Carnitine
   Tetradecenoyl Carnitine [extracellular] => Tetradecenoyl Carnitine [cytosol] Closed in the default model.

3195. Intracellular Transport for Benzoyl-Glycine
   hippurate [mitochondria] <=> hippurate [cytosol]

3196. Transport of Hippurate (Benzoylglycine), Extracellular
   hippurate [cytosol] <=> hippurate [extracellular]

3197. Transport of Phenylacetylglycine, Mitochondrial
   phenylacetylglycine [mitochondria] => phenylacetylglycine [cytosol] Closed in the default model.

3198. Transport of phenylacetylglycine
   phenylacetylglycine [cytosol] => phenylacetylglycine [extracellular]
   Evidence: PMID 19072164 Closed in the default model.

3199. Transport of Hexanoate (N-C6:0), Mitochondrial
   Hexanoate (N-C6:0) [mitochondria] => Hexanoate (N-C6:0) [cytosol] Closed in the default model.

3200. Transport of Hexanoate (N-C6:0), Extracellular
   Hexanoate (N-C6:0) [cytosol] => Hexanoate (N-C6:0) [extracellular] Closed in the default model.

3201. Transport of Hexanoate (N-C6:0), Peroxisome
   Hexanoate (N-C6:0) [peroxisome] => Hexanoate (N-C6:0) [cytosol] Closed in the default model.

3202. Intracellular Transport of Pacald
   phenylacetaldehyde [cytosol] => phenylacetaldehyde [mitochondria] Closed in the default model.

3203. Transport of Homocystine
   L-Homocystine [cytosol] <=> L-Homocystine [extracellular]

3204. 3-Methoxytyramine Secretion via Secretory Vesicle (ATP Driven)
   3 3-methoxytyramine [cytosol] + 2 ATP [cytosol] + 2 H2O [cytosol] => 2 ADP [cytosol] + 2 H+ [cytosol] + 2 Pi [cytosol] + 3 3-methoxytyramine [extracellular]
   Evidence: PMID 21749716

3205. Homocysteine Transport, Extracellular
   homocysteine [extracellular] <=> homocysteine [cytosol]
   Evidence: PMID 21749716

3206. Proton Diffusion
   H+ [extracellular] => H+ [cytosol]
   Evidence: PMID 21749716 Closed in the default model.

3207. Thiamine Monophosphate Transport (Passive - Red Blood Cell)
   thiamin-P [extracellular] => thiamin-P [cytosol]
   Evidence: PMID 21749716 Closed in the default model.

3208. Core4 (Mucin O-Glycan) Export
   core 4 [Golgi apparatus] => core 4 [extracellular]
   Evidence: PMID 25901891 Closed in the default model.

3209. Core5 (Mucin O-Glycan) Export
   core 5 [Golgi apparatus] => core 5 [extracellular]
   Evidence: PMID 25901891 Closed in the default model.

3210. Core7 (Mucin O-Glycan) Export
   core 7 [Golgi apparatus] => core 7 [extracellular]
   Evidence: PMID 25901891 Closed in the default model.

3211. Core8 (Mucin O-Glycan) Export
   core 8 [Golgi apparatus] => core 8 [extracellular]
   Evidence: PMID 25901891 Closed in the default model.

3212. Dst_Antigen (Mucin O-Glycan) Export
   disialyl-T antigen [Golgi apparatus] => disialyl-T antigen [extracellular]
   Evidence: PMID 25901891 Closed in the default model.

3213. De-Fuc Form of Pa6 (W/O Peptide Linkage) Transport, Lysosome to Extracellular
   de-Fuc form of PA6 (wo peptide linkage) [extracellular] <=> de-Fuc form of PA6 (wo peptide linkage) [cytosol]
   Evidence: PMID 25901891

3214. Stn_Antigen (Mucin O-Glycan) Export
   sialyl-Tn antigen [Golgi apparatus] => sialyl-Tn antigen [extracellular]
   Evidence: PMID 25901891

3215. Transport of F1Alpha, Lysosomal, EC 6.2.1.2
   F1alpha [extracellular] <=> F1alpha [lysosome]

3216. Transport of F1Alpha, Golgi Apparatus
   F1alpha [extracellular] => F1alpha [Golgi apparatus] Closed in the default model.

3217. MAR08259
   F1alpha [Golgi apparatus] => F1alpha [lysosome] Closed in the default model.

3218. Transport of gncore  1, Golgi Apparatus
   glcnac-alpha-1,4-core 1 [Golgi apparatus] => glcnac-alpha-1,4-core 1 [cytosol] Closed in the default model.

3219. Extracellular Transport of gncore  1
   glcnac-alpha-1,4-core 1 [cytosol] => glcnac-alpha-1,4-core 1 [extracellular] Closed in the default model.

3220. Transport of 3-(4-Hydroxyphenyl)Lactate, Mitochondrial
   4-hydroxyphenyllactate [cytosol] + H+ [cytosol] => H+ [mitochondria] + 4-hydroxyphenyllactate [mitochondria] Closed in the default model.

3221. Transport of 3-Hydroxy-Isobutyrate, Mitochondrial
   3-hydroxyisobutyrate [mitochondria] => 3-hydroxyisobutyrate [cytosol]

3222. Transport of 3-Hydroxy-2-Methylpropanoate, Diffusion, EC 3.1.1.4
   3-hydroxyisobutyrate [cytosol] <=> 3-hydroxyisobutyrate [extracellular]

3223. Transport of 3-Hydroxypropionate, Mitochondrial
   hydracrylate [cytosol] <=> hydracrylate [mitochondria]

3224. Transport of N-Acetyl-L-Glutamate, Mitochondrial, EC 6.2.1.2
   N-acetyl-L-glutamate [cytosol] => N-acetyl-L-glutamate [mitochondria] Closed in the default model.

3225. Transport of L-Homoserine, Mitochondrial
   homoserine [mitochondria] => homoserine [cytosol] Closed in the default model.

3226. Transport of Phosphatidyl Glycerol Phosphate, Mitochondrial, EC 6.2.1.2
   PGP-CL pool [mitochondria] => PGP-CL pool [cytosol] Closed in the default model.

3227. Transport of O-Methylhippurate, Extracellular
   O-methylhippurate [cytosol] => O-methylhippurate [extracellular]
   Evidence: PMID 4436409 Closed in the default model.

3228. Transport of Prostaglandin E2, Mitochondrial
   prostaglandin E2 [mitochondria] => prostaglandin E2 [cytosol] Closed in the default model.

3229. Transport of 5Alpha-Cholest-7-En-3Beta-Ol, Endoplasmatic Reticulum
   lathosterol [cytosol] <=> lathosterol [endoplasmic reticulum]

3230. Transport of Phosphatidylglycerol, Endoplasmatic Reticulum
   PG-CL pool [mitochondria] => PG-CL pool [cytosol] Closed in the default model.

3231. Phosphatidylglycerol Transport, EC 3.1.3.18
   PG-CL pool [extracellular] <=> PG-CL pool [cytosol]
   Evidence: PMID 2164460, 6290284

3232. Phosphatidylglycerol Transport by ABCa3
   ATP [cytosol] + H2O [cytosol] + PG-CL pool [cytosol] => ADP [cytosol] + H+ [cytosol] + Pi [cytosol] + PG-CL pool [extracellular]
   Genes: ABCA3 Closed in the default model.

3233. Transport of Phosphorylase-Limit Dextrin
   glycogenin G4G4 [cytosol] => glycogenin G4G4 [extracellular] Closed in the default model.

3234. Transport of 3Alpha, 7Alpha-Dihydroxy-5Beta-Cholestanate, Active Transport
   3alpha,7alpha-dihydroxy-5beta-cholestanate [cytosol] + ATP [cytosol] + H2O [cytosol] => ADP [cytosol] + H+ [cytosol] + Pi [cytosol] + 3alpha,7alpha-dihydroxy-5beta-cholestanate [extracellular]
   Genes: ABCB11 or ABCC3 or ABCC11
   Evidence: PMID 19498215 Closed in the default model.

3235. Transport of 3Alpha, 7Alpha-Dihydroxy-5Beta-Cholestanate, Sodium Symport
   3alpha,7alpha-dihydroxy-5beta-cholestanate [cytosol] + Na+ [cytosol] => Na+ [extracellular] + 3alpha,7alpha-dihydroxy-5beta-cholestanate [extracellular]
   Genes: SLC10A1
   Evidence: PMID 19498215 Closed in the default model.

3236. Transport of 3Alpha, 7Alpha, 12Alpha-Trihydroxy-5Beta-Cholestanoate, Active Transport
   3alpha,7alpha,12alpha-trihydroxy-5beta-cholestanate [cytosol] + ATP [cytosol] + H2O [cytosol] => ADP [cytosol] + H+ [cytosol] + Pi [cytosol] + 3alpha,7alpha,12alpha-trihydroxy-5beta-cholestanate [extracellular]
   Genes: ABCB11 or ABCC3 or ABCC11
   Evidence: PMID 19498215 Closed in the default model.

3237. Transport of 3Alpha, 7Alpha, 12Alpha-Trihydroxy-5Beta-Cholestanoate, Sodium Symport
   3alpha,7alpha,12alpha-trihydroxy-5beta-cholestanate [cytosol] + Na+ [cytosol] <=> Na+ [extracellular] + 3alpha,7alpha,12alpha-trihydroxy-5beta-cholestanate [extracellular]
   Genes: SLC10A1
   Evidence: PMID 19498215

3238. Transport of 5Beta-Cholestane-3Alpha, 7Alpha, 26-Triol, Active Transport
   5beta-cholestane-3alpha,7alpha,26-triol [cytosol] + ATP [cytosol] + H2O [cytosol] => ADP [cytosol] + H+ [cytosol] + Pi [cytosol] + 5beta-cholestane-3alpha,7alpha,26-triol [extracellular]
   Genes: ABCB11 or ABCC3 or ABCC11
   Evidence: PMID 19498215 Closed in the default model.

3239. Transport of 5Beta-Cholestane-3Alpha, 7Alpha, 26-Triol, Sodium Symport
   5beta-cholestane-3alpha,7alpha,26-triol [cytosol] + Na+ [cytosol] <=> Na+ [extracellular] + 5beta-cholestane-3alpha,7alpha,26-triol [extracellular]
   Genes: SLC10A1
   Evidence: PMID 19498215

3240. Transport of 7-Ketolithocholate, Active Transport
   ATP [cytosol] + H2O [cytosol] + 7-Ketolithocholate [cytosol] => ADP [cytosol] + H+ [cytosol] + Pi [cytosol] + 7-Ketolithocholate [extracellular]
   Genes: ABCB11 or ABCC3 or ABCC11
   Evidence: PMID 19498215 Closed in the default model.

3241. Transport of 7-Ketolithocholate, Sodium Symport
   Na+ [cytosol] + 7-Ketolithocholate [cytosol] <=> Na+ [extracellular] + 7-Ketolithocholate [extracellular]
   Genes: SLC10A1
   Evidence: PMID 19498215

3242. Transport of Glycylleucine by the Apical Pept1 Amino Acid Transporters
   H+ [extracellular] + Glycylleucine [extracellular] => H+ [cytosol] + Glycylleucine [cytosol]
   Genes: SLC15A1
   Evidence: PMID 7858848, 14965252, 14977407, 10330047 Closed in the default model.

3243. Hydrolysis of Glycylleucine
   H2O + Glycylleucine => glycine + leucine  (cytosol)
   Genes: DPEP1 or CNDP2
   Evidence: PMID 4074331, 964683 Closed in the default model.

3244. Transport of Phenylpyruvate via Proton Symport
   H+ [extracellular] + phenylpyruvate [extracellular] <=> H+ [cytosol] + phenylpyruvate [cytosol]
   Genes: SLC16A7 or SLC16A3 or SLC16A1
   Evidence: PMID 4418160

3245. Transport of Phenylpyruvate via Proton Symport, Mitochondrial
   H+ [mitochondria] + phenylpyruvate [mitochondria] <=> H+ [cytosol] + phenylpyruvate [cytosol]
   Genes: MPC1 and MPC2
   Evidence: PMID 22883228, 25748677

3246. Transport 3-Methoxy-4-Hydroxymandelate, Extracellular
   vanillylmandelate [cytosol] => vanillylmandelate [extracellular]
   Evidence: PMID 15317907

3247. Transport of Glyoxylate, Extracellular
   glyoxalate [cytosol] => glyoxalate [extracellular]
   Evidence: PMID 17055076, 23966945

3248. 2-Methylbutyrylglycine Transport, Mitochondrial
   2-methylbutyrylglycine [mitochondria] => 2-methylbutyrylglycine [cytosol] Closed in the default model.

3249. 3-Methyl-Crotonyl-Glycine Transport, Mitochondrial
   3-methylcrotonoylglycine [mitochondria] => 3-methylcrotonoylglycine [cytosol] Closed in the default model.

3250. Isovalerylglycine Transport, Mitochondrial
   isovalerylglycine [mitochondria] => isovalerylglycine [cytosol]

3251. Transport of N-Acetyl-Tyrosine into Cytosol
   N-Acetyl-Tyrosine [mitochondria] => N-Acetyl-Tyrosine [cytosol]
   Evidence: PMID 7705801, 2507878, 11005799 Closed in the default model.

3252. Secretion of N-Acetyl-Tyrosine
   N-Acetyl-Tyrosine [cytosol] => N-Acetyl-Tyrosine [extracellular]
   Evidence: PMID 7705801, 2507878, 11005799 Closed in the default model.

3253. Transport of Succinylacetone
   Succinylacetone [cytosol] => Succinylacetone [extracellular]

3254. Transport of Acetyl-Vanilalanine
   N-Acetylvanilalanine [mitochondria] => N-Acetylvanilalanine [cytosol] Closed in the default model.

3255. Secretion of Acetyl-Vanilalanine
   N-Acetylvanilalanine [cytosol] => N-Acetylvanilalanine [extracellular] Closed in the default model.

3256. Secretion of Vanil-Lactate
   Vanil-Lactate [cytosol] => Vanil-Lactate [extracellular] Closed in the default model.

3257. Transport of 2-Hydroxy-3-Methyl-Valerate
   2-Hydroxy-3-Methyl-Valerate [cytosol] => 2-Hydroxy-3-Methyl-Valerate [extracellular] Closed in the default model.

3258. Transport of 2-Hydroxy-Isovalerate
   2-Hydroxy-Isovalerate [cytosol] <=> 2-Hydroxy-Isovalerate [extracellular]

3259. Transport of 2-Methyl-3-Hydroxy-Butyrate, Mitochondrial
   2-Methyl-3-Hydroxy-Butyrate [mitochondria] => 2-Methyl-3-Hydroxy-Butyrate [cytosol] Closed in the default model.

3260. Transport of 2-Methyl-3-Hydroxy-Butyrate, Extracellular
   2-Methyl-3-Hydroxy-Butyrate [cytosol] => 2-Methyl-3-Hydroxy-Butyrate [extracellular] Closed in the default model.

3261. Transport of 2-Methyl-3-Oxo-Valerate, Mitochondrial
   2-Methyl-3-Oxo-Valerate [mitochondria] => 2-Methyl-3-Oxo-Valerate [cytosol] Closed in the default model.

3262. Transport of 2-Methyl-3-Hydroxy-Valerate
   2-Methyl-3-Hydroxy-Valerate [cytosol] => 2-Methyl-3-Hydroxy-Valerate [extracellular] Closed in the default model.

3263. Transport of 3-Hydroxy-3-Methyl-Glutarate
   3-Hydroxy-3-Methyl-Glutarate [cytosol] => 3-Hydroxy-3-Methyl-Glutarate [extracellular]

3264. Transport of 3-Methyl-Glutaconate, Mitochondrial
   3-Methyl-Glutaconate [mitochondria] => 3-Methyl-Glutaconate [cytosol]

3265. Transport of 3-Methyl-Glutaconate, Extracellular
   3-Methyl-Glutaconate [cytosol] => 3-Methyl-Glutaconate [extracellular]

3266. Transport of 3-Methyl-Glutarate
   3-Methyl-Glutarate [cytosol] => 3-Methyl-Glutarate [extracellular] Closed in the default model.

3267. Transport of Propionyl-Glycine, Mitochondrial
   Propionyl-Glycine [mitochondria] => Propionyl-Glycine [cytosol] Closed in the default model.

3268. Transport of Propionyl-Glycine, Extracellular
   Propionyl-Glycine [cytosol] => Propionyl-Glycine [extracellular] Closed in the default model.

3269. Transport of Mevalonate-Lactone
   Mevalonate-Lactone [cytosol] => Mevalonate-Lactone [extracellular]
   Evidence: PMID 11522061 Closed in the default model.

3270. Transport of Tiglylglycine, Mitochondrial
   Tiglyl Glycine [mitochondria] => Tiglyl Glycine [cytosol] Closed in the default model.

3271. Transport of Tiglylglycine, Extracellular
   Tiglyl Glycine [cytosol] => Tiglyl Glycine [extracellular] Closed in the default model.

3272. Transport of 3-Hydroxy-Glutarate, Mitochondrial
   3-Hydroxy-Glutarate [mitochondria] => 3-Hydroxy-Glutarate [cytosol]
   Evidence: PMID 16573641, 18348873, 16111821

3273. Transport of 3-Hydroxy-Glutarate, Extracellular
   3-Hydroxy-Glutarate [cytosol] => 3-Hydroxy-Glutarate [extracellular]
   Evidence: PMID 16573641, 18348873, 16111821 Closed in the default model.

3274. Transport of Glutaconate, Mitochondrial
   Glutaconate [mitochondria] => Glutaconate [cytosol]
   Evidence: PMID 15922108 Closed in the default model.

3275. Transport of Glutaconate, Extracellular
   Glutaconate [cytosol] => Glutaconate [extracellular]
   Evidence: PMID 15922108 Closed in the default model.

3276. Transport of 3-Hydroxy-Isovalerate, Mitochondrial
   3-Hydroxyisovaleric Acid [mitochondria] => 3-Hydroxyisovaleric Acid [cytosol]
   Evidence: PMID 4684367, 7116632 Closed in the default model.

3277. Transport of 3-Hydroxy-Isovalerate, Extracellular
   3-Hydroxyisovaleric Acid [cytosol] => 3-Hydroxyisovaleric Acid [extracellular]
   Evidence: PMID 4684367, 7116632 Closed in the default model.

3278. Transport of 3-Hydroxy-Adipate, Peroxisomal
   3-Hydroxy-Adipate [peroxisome] => 3-Hydroxy-Adipate [cytosol]
   Evidence: PMID 2739576 Closed in the default model.

3279. Transport of 3-Hydroxy-Adipate, Extracellular
   3-Hydroxy-Adipate [cytosol] => 3-Hydroxy-Adipate [extracellular]
   Evidence: PMID 2739576 Closed in the default model.

3280. Transportof 3-Hydroxy-Sebacic Acid, Peroxisomal
   3-Hydroxy-Sebacic Acid [peroxisome] => 3-Hydroxy-Sebacic Acid [cytosol]
   Evidence: PMID 8295400, 14708889, 1444166 Closed in the default model.

3281. Transport of 3-Hydroxy-Sebacic Acid, Extracellular, EC 2.3.1.1
   3-Hydroxy-Sebacic Acid [cytosol] => 3-Hydroxy-Sebacic Acid [extracellular]
   Evidence: PMID 8295400, 14708889, 1444166 Closed in the default model.

3282. Transport of 3-Hydoxy-Suberic Acid, Peroxisomal
   3-Hydoxy-Suberic Acid [peroxisome] => 3-Hydoxy-Suberic Acid [cytosol]
   Evidence: PMID 2001377 Closed in the default model.

3283. Transport of 3-Hydoxy-Suberic Acid, Extracellular
   3-Hydoxy-Suberic Acid [cytosol] => 3-Hydoxy-Suberic Acid [extracellular]
   Evidence: PMID 2001377 Closed in the default model.

3284. Transport of 5-Hydroxy-Hexanoate, Extracellular, EC 2.6.1.2
   5-Hydroxyhexanoic Acid [cytosol] => 5-Hydroxyhexanoic Acid [extracellular]
   Evidence: PMID 8371066 Closed in the default model.

3285. Transport of 7-Hydroxy-Octanoate, Extracellular
   7-Hydroxy-Octanoate [cytosol] => 7-Hydroxy-Octanoate [extracellular]
   Evidence: PMID 8799296, 2094705 Closed in the default model.

3286. Transport of Ethylmalonic Acid
   Ethylmalonic Acid [cytosol] => Ethylmalonic Acid [extracellular]
   Evidence: PMID 500826, 8283379, 22133302, 8725270 Closed in the default model.

3287. Transport of Hexanoyl-Glycine
   Hexanoyl-Glycine [cytosol] => Hexanoyl-Glycine [extracellular]
   Evidence: PMID 500826, 8283379, 22133302, 8725270 Closed in the default model.

3288. Transport of Methyl-Succinate
   Methyl-Succinate [cytosol] => Methyl-Succinate [extracellular]
   Evidence: PMID 8799296, 2094705 Closed in the default model.

3289. Transport of Suberyl-Glycine
   Suberyl-Glycine [cytosol] => Suberyl-Glycine [extracellular]
   Evidence: PMID 2775902, 947635 Closed in the default model.

3290. Transport of 4-Hydroxy-Butyrate, Mitochondrial
   4-Hydroxy-Butyrate [mitochondria] => 4-Hydroxy-Butyrate [cytosol]
   Evidence: PMID 9553943, 3126356

3291. Transport of 4-Hydroxy-Butyrate, Extracellular
   4-Hydroxy-Butyrate [cytosol] => 4-Hydroxy-Butyrate [extracellular]
   Evidence: PMID 9553943, 3126356

3292. 1-Alkyl 2-Acylglycerol 3-Phosphocholine Transport, EC 3.6.3.44, 3.6.3.1
   1-alkyl-2-lysoglycerol-3-phosphocholine [cytosol] + ATP [cytosol] + H2O [cytosol] => 1-alkyl-2-lysoglycerol-3-phosphocholine [extracellular] + ADP [cytosol] + H+ [cytosol] + Pi [cytosol]
   Genes: ABCB4 or ATP8B1 or ATP8B2 or ABCA1 or ATP10A
   Evidence: PMID 9070263, 11355874, 25947375 Closed in the default model.

3293. Transport of 1-Alkyl 2-Acteylglycerol 3-Phosphocholine, EC 3.6.3.44, 3.6.3.1
   2-acetyl-1-alkyl-sn-glycero-3-phosphocholine [cytosol] + ATP [cytosol] + H2O [cytosol] => 2-acetyl-1-alkyl-sn-glycero-3-phosphocholine [extracellular] + ADP [cytosol] + H+ [cytosol] + Pi [cytosol]
   Genes: ABCB4 or ATP8B1 or ATP8B2 or ABCA1 or ATP10A
   Evidence: PMID 9070263, 11355874, 25947375 Closed in the default model.

3294. Transport of Sphingomyeline
   SM pool [cytosol] => SM pool [extracellular]

3295. Extracellular Transport of Digalactosylceramidesulfate, Active Transport, EC 3.6.3.44
   ATP [cytosol] + digalactosylceramidesulfate [cytosol] + H2O [cytosol] => ADP [cytosol] + digalactosylceramidesulfate [extracellular] + H+ [cytosol] + Pi [cytosol]
   Genes: ABCB1 or ABCC1 Closed in the default model.

3296. Extracellular Transport of Sphingomyeline, Active Transport, EC 3.6.3.44
   ATP [cytosol] + H2O [cytosol] + SM pool [cytosol] => ADP [cytosol] + H+ [cytosol] + Pi [cytosol] + SM pool [extracellular]
   Genes: ABCB1 or ABCC1 Closed in the default model.

3297. Transport of 2-Hydroxy-Glutarate, Extracellular
   2-Hydroxy-Glutarate [cytosol] => 2-Hydroxy-Glutarate [extracellular]
   Evidence: PMID 16573641 Closed in the default model.

3298. Transport of Glutarate, Extracellular
   Glutarate [cytosol] => Glutarate [extracellular] Closed in the default model.

3299. Transport of 7Z, 10Z-Hexadecadienoic Acid into Cytosol
   7Z,10Z-Hexadecadienoic Acid [mitochondria] + H+ [inner mitochondria] => H+ [mitochondria] + 7Z,10Z-Hexadecadienoic Acid [cytosol]
   Genes: UCP1
   Evidence: PMID 20388489, 18628202, 11446442, 10428973 Closed in the default model.

3300. Transport of 7Z, 10Z-Hexadecadienoic Acid into Extracellular Space
   ATP [cytosol] + H2O [cytosol] + 7Z,10Z-Hexadecadienoic Acid [cytosol] => ADP [cytosol] + H+ [cytosol] + Pi [cytosol] + 7Z,10Z-Hexadecadienoic Acid [extracellular]
   Evidence: PMID 24653705, 9831619, 5555776, 23104810 Closed in the default model.

3301. Transport of 7, 10, 13-Hexadecatrienoic Acid into Cytosol
   (Z,Z,Z)-7,10,13-Hexadecatrienoic Acid [mitochondria] + H+ [inner mitochondria] => H+ [mitochondria] + (Z,Z,Z)-7,10,13-Hexadecatrienoic Acid [cytosol]
   Genes: UCP1
   Evidence: PMID 20388489, 18628202, 11446442, 10428973 Closed in the default model.

3302. Transport of 7, 10, 13-Hexadecatrienoic Acid into Extracellular Space
   ATP [cytosol] + H2O [cytosol] + (Z,Z,Z)-7,10,13-Hexadecatrienoic Acid [cytosol] => ADP [cytosol] + H+ [cytosol] + Pi [cytosol] + (Z,Z,Z)-7,10,13-Hexadecatrienoic Acid [extracellular]
   Evidence: PMID 24653705, 9831619, 5555776, 23104810 Closed in the default model.

3303. Transport of Trans-Delta-2-Heptadecanoic Acid, Mitochondrial
   Trans-Delta-2-Heptadecanoic Acid [mitochondria] + H+ [inner mitochondria] => H+ [mitochondria] + Trans-Delta-2-Heptadecanoic Acid [cytosol]
   Genes: UCP1
   Evidence: PMID 20388489, 18628202, 11446442, 10428973 Closed in the default model.

3304. Transport of Trans-Delta-2-Heptadecanoic Acid, Extracellular
   ATP [cytosol] + H2O [cytosol] + Trans-Delta-2-Heptadecanoic Acid [cytosol] => ADP [cytosol] + H+ [cytosol] + Pi [cytosol] + Trans-Delta-2-Heptadecanoic Acid [extracellular]
   Evidence: PMID 24653705, 9831619, 5555776, 23104810 Closed in the default model.

3305. Transport of Trans, Cis, Cis-2, 11, 14-Eicosatrienoic Acid
   ATP [cytosol] + H2O [cytosol] + Trans,Cis,Cis-2,11,14-Eicosatrienoic Acid [cytosol] => ADP [cytosol] + H+ [cytosol] + Pi [cytosol] + Trans,Cis,Cis-2,11,14-Eicosatrienoic Acid [extracellular] Closed in the default model.

3306. Transport of 5, 8, 11, 14, 17-Eicosapentenoic Acid, Mitochondrial
   5,8,11,14,17-Eicosapentenoic Acid [mitochondria] + H+ [inner mitochondria] => H+ [mitochondria] + 5,8,11,14,17-Eicosapentenoic Acid [cytosol]
   Genes: UCP1
   Evidence: PMID 20388489, 18628202, 11446442, 10428973 Closed in the default model.

3307. Transport of 5, 8, 11, 14, 17-Eicosapentenoic Acid, Extracellular Space
   ATP [cytosol] + H2O [cytosol] + 5,8,11,14,17-Eicosapentenoic Acid [cytosol] => ADP [cytosol] + H+ [cytosol] + Pi [cytosol] + 5,8,11,14,17-Eicosapentenoic Acid [extracellular]
   Evidence: PMID 24653705, 9831619, 5555776, 23104810 Closed in the default model.

3308. Transport of Androst-4-Ene-3, 17-Dione, Extracellular
   4-androstene-3,17-dione [cytosol] + ATP [cytosol] + H2O [cytosol] => ADP [cytosol] + H+ [cytosol] + Pi [cytosol] + 4-androstene-3,17-dione [extracellular]
   Genes: ABCB1
   Evidence: PMID 15290871

3309. Transport of 5Alpha-Androstane-3Alpha, 17Beta-Diol, Extracellular
   5alpha-androstane-3alpha,17beta-diol [cytosol] + ATP [cytosol] + H2O [cytosol] => ADP [cytosol] + H+ [cytosol] + Pi [cytosol] + 5alpha-androstane-3alpha,17beta-diol [extracellular]
   Genes: ABCB1
   Evidence: PMID 15290871

3310. Transport of 2-Hydroxyestradiol-17Beta, Extracellular
   2-hydroxyestradiol-17beta [cytosol] + ATP [cytosol] + H2O [cytosol] => ADP [cytosol] + H+ [cytosol] + Pi [cytosol] + 2-hydroxyestradiol-17beta [extracellular]
   Genes: ABCB1
   Evidence: PMID 15290871 Closed in the default model.

3311. Transport of 2-Methoxyestrone, Extracellular
   2-methoxyestrone [cytosol] + ATP [cytosol] + H2O [cytosol] => ADP [cytosol] + H+ [cytosol] + Pi [cytosol] + 2-methoxyestrone [extracellular]
   Genes: ABCB1
   Evidence: PMID 15290871 Closed in the default model.

3312. Transport of 2-Methoxyestradiol-17Beta, Extracellular
   2-methoxyestradiol-17beta [cytosol] + ATP [cytosol] + H2O [cytosol] => ADP [cytosol] + H+ [cytosol] + Pi [cytosol] + 2-methoxyestradiol-17beta [extracellular]
   Genes: ABCB1
   Evidence: PMID 15290871

3313. Transport of 21-Hydroxyallopregnanolone, Extracellular
   21-hydroxyallopregnanolone [cytosol] + ATP [cytosol] + H2O [cytosol] => ADP [cytosol] + H+ [cytosol] + Pi [cytosol] + 21-hydroxyallopregnanolone [extracellular]
   Genes: ABCB1
   Evidence: PMID 15290871

3314. Transport of 11-Deoxycortisol, Extracellular
   11-deoxycortisol [cytosol] + ATP [cytosol] + H2O [cytosol] => ADP [cytosol] + H+ [cytosol] + Pi [cytosol] + 11-deoxycortisol [extracellular]
   Genes: ABCB1
   Evidence: PMID 15290871

3315. Transport of 11-Deoxycorticosterone, Extracellular
   11-deoxycorticosterone [cytosol] + ATP [cytosol] + H2O [cytosol] => ADP [cytosol] + H+ [cytosol] + Pi [cytosol] + 11-deoxycorticosterone [extracellular]
   Genes: ABCB1
   Evidence: PMID 15290871

3316. Transport of Pregnenolone, Extracellular
   ATP [cytosol] + H2O [cytosol] + pregnenolone [cytosol] => ADP [cytosol] + H+ [cytosol] + Pi [cytosol] + pregnenolone [extracellular]
   Genes: ABCB1
   Evidence: PMID 15290871

3317. Transport of Allopregnanolone, Extracellular
   allopregnanolone [cytosol] + ATP [cytosol] + H2O [cytosol] => ADP [cytosol] + H+ [cytosol] + Pi [cytosol] + allopregnanolone [extracellular]
   Genes: ABCB1
   Evidence: PMID 15290871

3318. Transport of 17Alpha-Hydroxyprogesterone, Extracellular
   17alpha-hydroxyprogesterone [cytosol] + ATP [cytosol] + H2O [cytosol] => ADP [cytosol] + H+ [cytosol] + Pi [cytosol] + 17alpha-hydroxyprogesterone [extracellular]
   Genes: ABCB1
   Evidence: PMID 15290871

3319. Transport of 17Alpha-Hydroxypregnenolone, Extracellular
   17alpha-hydroxypregnenolone [cytosol] + ATP [cytosol] + H2O [cytosol] => ADP [cytosol] + H+ [cytosol] + Pi [cytosol] + 17alpha-hydroxypregnenolone [extracellular]
   Genes: ABCB1
   Evidence: PMID 15290871

3320. Transport of 5Alpha-Pregnane-3, 20-Dione, Extracellular
   5alpha-pregnane-3,20-dione [cytosol] + ATP [cytosol] + H2O [cytosol] => ADP [cytosol] + H+ [cytosol] + Pi [cytosol] + 5alpha-pregnane-3,20-dione [extracellular]
   Genes: ABCB1
   Evidence: PMID 15290871

3321. Transport of Pregnenolone Sulfate, Extracellular
   ATP [cytosol] + H2O [cytosol] + pregnenolone sulfate [cytosol] => ADP [cytosol] + H+ [cytosol] + Pi [cytosol] + pregnenolone sulfate [extracellular]
   Genes: ABCB1
   Evidence: PMID 15290871

3322. Transport of 17Alpha-Hydroxypregnenolone Sulfate, Extracellular
   17alpha-hydroxypregnenolone sulfate [cytosol] + ATP [cytosol] + H2O [cytosol] => ADP [cytosol] + H+ [cytosol] + Pi [cytosol] + 17alpha-hydroxypregnenolone sulfate [extracellular]
   Genes: ABCB1
   Evidence: PMID 15290871

3323. Transport (ATP-Dependent) into Extracellular Space, EC 3.6.3.44
   4-hydroxy-2-nonenal [cytosol] + ATP [cytosol] + H2O [cytosol] => ADP [cytosol] + H+ [cytosol] + Pi [cytosol] + 4-hydroxy-2-nonenal [extracellular]
   Genes: ABCC1
   Evidence: PMID 17121932

3324. Transport by Glut-5 Transporter into Extracellular Space
   D-glucarate [extracellular] => D-glucarate [cytosol]
   Genes: SLC2A5
   Evidence: PMID 23084044 Closed in the default model.

3325. 2-Hydroxyphenylacetate Proton Symport, Cytosol, EC 3.6.3.44
   2-hydroxyphenylacetate [cytosol] + H+ [cytosol] <=> H+ [extracellular] + 2-hydroxyphenylacetate [extracellular]
   Genes: SLC16A1
   Evidence: PMID 15686408

3326. N (8)-Acetylspermidinium Transport, Cytosol
   N8-acetylspermidine [cytosol] <=> N8-acetylspermidine [extracellular]
   Genes: SLC22A1
   Evidence: PMID 23851697

3327. Facilitated Diffusion Through Uniport Oct1 into Extracellular Space, EC 3.6.3.44
   N-methylhistamine [cytosol] => N-methylhistamine [extracellular]
   Genes: SLC22A3
   Evidence: PMID 12883891, 16648665 Closed in the default model.

3328. Facilitated Diffusion Through Uniport Oct2 into Extracellular Space
   N-methylsalsolinol [cytosol] => N-methylsalsolinol [extracellular]
   Genes: SLC22A2
   Evidence: PMID 17460754 Closed in the default model.

3329. Facilitated Diffusion Through Uniport Oct2 into Extracellular Space, EC 3.6.3.44
   salsolinol [cytosol] <=> salsolinol [extracellular]
   Genes: SLC22A2
   Evidence: PMID 17460754

3330. Transport by Monocarboxylate Transporter-2 into Extracellular Space
   H+ [extracellular] + 2-oxobutyrate [extracellular] <=> 2-oxobutyrate [cytosol] + H+ [cytosol]
   Genes: SLC16A7
   Evidence: PMID 9786900, 17502341

3331. MAR05348
   2-oxobutyrate [cytosol] + H+ [cytosol] => 2-oxobutyrate [mitochondria] + H+ [mitochondria]
   Genes: SLC16A8 or SLC16A6 or SLC16A7 or SLC16A3 or SLC16A1 or SLC16A4 or SLC16A5
   Evidence: PMID 12107270, 12739169, 12829793, 17245649, 18375207, 8476015, 8557697, 9786900 Closed in the default model.

3332. MAR05349
   2-oxobutyrate [mitochondria] + H+ [inner mitochondria] => 2-oxobutyrate [cytosol] + H+ [mitochondria]
   Genes: SLC16A8 or SLC16A6 or SLC16A7 or SLC16A3 or SLC16A1 or SLC16A4 or SLC16A5
   Evidence: PMID 17603022, 6240978, 7876265 Closed in the default model.

3333. Transport by ABCg2 into Extracellular Space, EC 3.6.3.44
   ATP [cytosol] + H2O [cytosol] + protoporphyrin [cytosol] => ADP [cytosol] + H+ [cytosol] + Pi [cytosol] + protoporphyrin [extracellular]
   Genes: ABCG2
   Evidence: PMID 20705604

3334. Tyraminium Proton Symport, Cytosol, EC 3.6.3.44
   H+ [cytosol] + tyramine [cytosol] <=> H+ [extracellular] + tyramine [extracellular]
   Genes: SLC29A4
   Evidence: PMID 16099839

3335. Tryptaminium Transport, Cytosol
   H+ [cytosol] + tryptamine [cytosol] => H+ [extracellular] + tryptamine [extracellular]
   Genes: SLC29A4
   Evidence: PMID 16099839, 22396231 Closed in the default model.

3336. Transport by Pmat Transporter into Extracellular Space, EC 3.6.3.44
   H+ [cytosol] + N-methylsalsolinol [cytosol] => H+ [extracellular] + N-methylsalsolinol [extracellular]
   Genes: SLC29A4
   Evidence: PMID 26376205 Closed in the default model.

3337. Transport in via Sodium Symport into Extracellular Space
   Na+ [extracellular] + selenomethionine [extracellular] => Na+ [cytosol] + selenomethionine [cytosol]
   Genes: (CLTRN and SLC6A19) or (ACE2 and SLC6A19) or SLC38A1 or SLC38A2 or SLC22A5 or SLC6A14
   Evidence: PMID 2723818 Closed in the default model.

3338. Assumed Passive Diffusion into Extracellular Space
   selenomethionine [extracellular] <=> selenomethionine [cytosol]

3339. Transport (ATP-Dependent) into Extracellular Space
   5(S)-HEPE [cytosol] + ATP [cytosol] + H2O [cytosol] => ADP [cytosol] + H+ [cytosol] + Pi [cytosol] + 5(S)-HEPE [extracellular]
   Genes: ABCC1 or ABCC4
   Evidence: PMID 18353444, 23945567

3340. Transport (ATP-Dependent) into Extracellular Space, EC 3.6.3.44
   5,15-DiHETE [cytosol] + ATP [cytosol] + H2O [cytosol] => ADP [cytosol] + H+ [cytosol] + Pi [cytosol] + 5,15-DiHETE [extracellular]
   Genes: ABCC1 or ABCC4
   Evidence: PMID 18353444, 23945567

3341. Transport (ATP-Dependent) into Extracellular Space
   15-deoxy-prostaglandin J2 [cytosol] + ATP [cytosol] + H2O [cytosol] => ADP [cytosol] + H+ [cytosol] + Pi [cytosol] + 15-deoxy-prostaglandin J2 [extracellular]
   Genes: ABCC1 or ABCC4
   Evidence: PMID 12835412, 18353444 Closed in the default model.

3342. Transport (ATP-Dependent) into Extracellular Space, EC 3.6.3.44
   11-dehydro-thromboxane B2 [cytosol] + ATP [cytosol] + H2O [cytosol] => ADP [cytosol] + H+ [cytosol] + Pi [cytosol] + 11-dehydro-thromboxane B2 [extracellular]
   Genes: ABCC1 or ABCC4
   Evidence: PMID 12835412, 18353444

3343. Transport by Ent1/Ent2 into Extracellular Space
   quinonoid dihydrobiopterin [extracellular] <=> quinonoid dihydrobiopterin [cytosol]
   Genes: SLC29A1 or SLC29A2
   Evidence: PMID 20956085

3344. Export Mediated by ATP Binding Cassette (ABC) Transporters, EC 3.6.3.44
   ATP [cytosol] + H2O [cytosol] + sphingosine-1-phosphate [cytosol] => ADP [cytosol] + H+ [cytosol] + Pi [cytosol] + sphingosine-1-phosphate [extracellular]
   Genes: ABCC1 or ABCA1 Closed in the default model.

3345. Tyraminium Transport, Cytosol, EC 3.6.3.44
   tyramine [cytosol] => tyramine [extracellular]
   Genes: SLC22A2 or SLC22A3 or SLC22A1
   Evidence: PMID 16722235 Closed in the default model.

3346. Facilitated Diffusion Through Uniport Octs Transporters into Extracellular Space
   1,3-diaminopropane [cytosol] <=> 1,3-diaminopropane [extracellular]
   Genes: SLC22A2 or SLC22A3 or SLC22A1
   Evidence: PMID 23458604, 21128598

3347. (3, 4-Dihydroxyphenyl)Acetate (Dopac) Transport, Cytosol
   3,4-dihydroxyphenylacetate [cytosol] <=> 3,4-dihydroxyphenylacetate [extracellular]
   Genes: SLC22A8 or SLC22A6
   Evidence: PMID 14737013

3348. 3, 4-Dihydroxymandelate Transport, Cytosol
   3,4-dihydroxymandelate [cytosol] <=> 3,4-dihydroxymandelate [extracellular]
   Genes: SLC22A8 or SLC22A6
   Evidence: PMID 14737013

3349. 5-Methoxytryptophol Transport, Cytosol
   5-methoxytryptophol [cytosol] <=> 5-methoxytryptophol [extracellular]
   Genes: SLC22A8 or SLC22A6
   Evidence: PMID 14737013

3350. Transport of Isobutyrylglycine into Cytosol
   isobutyrylglycine [mitochondria] => isobutyrylglycine [cytosol]
   Evidence: PMID 20836999 Closed in the default model.

3351. Transport of Isobutyrylglycine into Extracellular Space, EC 3.1.2.2
   isobutyrylglycine [cytosol] => isobutyrylglycine [extracellular]
   Evidence: PMID 20836999 Closed in the default model.

3352. Transport of N-Acetyl-L-Cysteine into Cytosol
   N-acetyl-L-cysteine [mitochondria] <=> N-acetyl-L-cysteine [cytosol]

3353. Transport of N-Acetyl-L-Cysteine into Extracellular Space
   N-acetyl-L-cysteine [cytosol] <=> N-acetyl-L-cysteine [extracellular]

3354. Transport of Trans-4-Coumarate, Mitochondrial
   4-coumarate [mitochondria] => 4-coumarate [cytosol] Closed in the default model.

3355. Transport of 4-Hydroxybenzoate, Extracellular Space
   4-hydroxybenzoate [cytosol] => 4-hydroxybenzoate [extracellular]

3356. Transport of Succinic Semialdehyde, Mitochondrial
   succinate semialdehyde [mitochondria] => succinate semialdehyde [cytosol] Closed in the default model.

3357. Transport of Succinic Semialdehyde, Extracellular Space, EC 3.1.2.2
   succinate semialdehyde [cytosol] => succinate semialdehyde [extracellular] Closed in the default model.

3358. Transport of 15(R)-HEPE, Endoplasmatic Reticulum, Active Transport
   15(R)-HEPE [endoplasmic reticulum] + ATP [endoplasmic reticulum] + H2O [endoplasmic reticulum] => 15(R)-HEPE [cytosol] + ADP [endoplasmic reticulum] + H+ [endoplasmic reticulum] + Pi [endoplasmic reticulum]
   Evidence: PMID 24653705, 9831619, 5555776, 23104810 Closed in the default model.

3359. Transport of 15(R)-HEPE, Extracellular Space, Active Transport, EC 3.1.2.2
   15(R)-HEPE [cytosol] + ATP [cytosol] + H2O [cytosol] => ADP [cytosol] + H+ [cytosol] + Pi [cytosol] + 15(R)-HEPE [extracellular]
   Evidence: PMID 24653705, 9831619, 5555776, 23104810

3360. Transport of Succinic Semialdehyde, Mitochondrial
   ecgonine-methyl ester [endoplasmic reticulum] => ecgonine-methyl ester [cytosol] Closed in the default model.

3361. Transport of Succinic Semialdehyde, Extracellular Space
   ecgonine-methyl ester [cytosol] <=> ecgonine-methyl ester [extracellular]

3362. Transport of 12 Hydroxy Arachidonic Acid, Endoplasmatic Reticulum, Active Transport
   12-hydroxy-arachidonate [endoplasmic reticulum] + ATP [endoplasmic reticulum] + H2O [endoplasmic reticulum] => ADP [endoplasmic reticulum] + H+ [endoplasmic reticulum] + Pi [endoplasmic reticulum] + 12-hydroxy-arachidonate [cytosol]
   Evidence: PMID 9831619, 5555776, 23104810

3363. Transport of 12 Hydroxy Arachidonic Acid, Extracellular Space, Active Transport
   ATP [cytosol] + H2O [cytosol] + 12-hydroxy-arachidonate [cytosol] => ADP [cytosol] + H+ [cytosol] + Pi [cytosol] + 12-hydroxy-arachidonate [extracellular]
   Evidence: PMID 9831619, 5555776, 23104810

3364. Transport of 18 Hydroxy Arachidonic Acid, Endoplasmatic Reticulum, Active Transport
   18-hydroxy-arachidonate [endoplasmic reticulum] + ATP [endoplasmic reticulum] + H2O [endoplasmic reticulum] => ADP [endoplasmic reticulum] + H+ [endoplasmic reticulum] + Pi [endoplasmic reticulum] + 18-hydroxy-arachidonate [cytosol]
   Evidence: PMID 9831619, 5555776, 23104810

3365. Transport of 18 Hydroxy Arachidonic Acid, Extracellular Space, Active Transport
   ATP [cytosol] + H2O [cytosol] + 18-hydroxy-arachidonate [cytosol] => ADP [cytosol] + H+ [cytosol] + Pi [cytosol] + 18-hydroxy-arachidonate [extracellular]
   Evidence: PMID 9831619, 5555776, 23104810

3366. Transport of Squalene, Endoplasmatic Reticulum, within Chylomicron
   squalene [endoplasmic reticulum] => squalene [cytosol]
   Evidence: PMID 10998465 Closed in the default model.

3367. Transport of Squalene, Extracellular Space, within Chylomicron
   squalene [cytosol] => squalene [extracellular]
   Evidence: PMID 10998465

3368. Transport of 5-Guanidino-2-Oxopentanoic Acid, Peroxisomal
   5-guanidino-2-oxopentanoate [peroxisome] <=> 5-guanidino-2-oxopentanoate [cytosol]

3369. Transport of 5-Guanidino-2-Oxopentanoic Acid, Extracellular
   5-guanidino-2-oxopentanoate [cytosol] <=> 5-guanidino-2-oxopentanoate [extracellular]

Subsystem: Transport reactions